One subsystem of Oscillatoria_nigro-viridis_PCC_7112_net_KBase_model (jackmeersman/ComputationalBiologyResearch), a genome-scale metabolic model of an organism or community that the file does not name: 6 reactions and 5 genes.
The model file names no subsystems; reactions are grouped by the subsystem or pathway that their identifiers have in BiGG, VMH, KEGG or MetaCyc, so a group may be only a fragment of its pathway.

1. rxn07312, EC 2.1.1.41
   S-Adenosyl-L-methionine + Cycloartenol ⇌ S-Adenosyl-homocysteine + H+ + 24-Methylenecycloartanol  (cytosol_0)
   Genes: kb|g.26006.CDS.6826

2. S-Adenosyl-L-methionine:zymosterol C-methyltransferase, EC 2.1.1.41
   S-Adenosyl-L-methionine + Zymosterol ⇌ S-Adenosyl-homocysteine + H+ + Fecosterol  (cytosol_0)
   Genes: kb|g.26006.CDS.6826

3. (S)-2,3-Epoxysqualene mutase (cyclizing, lanosterol-forming), EC 5.4.99.7
   Squalene 2,3-oxide ⇌ Lanosterol  (cytosol_0)
   Genes: kb|g.26006.CDS.1274

4. cholesterol ester acylhydrolase, EC 3.1.1.13
   H2O + Cholesterol ester ⇌ Carboxylic acid + H+ + Cholesterol  (cytosol_0)
   Genes: kb|g.26006.CDS.1836 or kb|g.26006.CDS.1802

5. Cholesterol:NAD+ delta7-oxidoreductase, EC 1.3.1.21
   NAD + Cholesterol ⇌ NADH + H+ + Provitamin D3  (cytosol_0)
   Genes: kb|g.26006.CDS.5802

6. Cholesterol:NADP+ delta7-oxidoreductase, EC 1.3.1.21
   NADP + Cholesterol ⇌ NADPH + H+ + Provitamin D3  (cytosol_0)
   Genes: kb|g.26006.CDS.5802

Subsystem: Steroid biosynthesis